Cardiolipin Biosynthesis CL(i-12:0/a-13:0/i-24:0/18:2(9Z,11Z))[rac] (SMP0357434)

Organism: Homo sapiens
Category: Metabolite Pathway / Metabolic

Description
Cardiolipin (CL) is an important component of the inner mitochondrial membrane where it constitutes about 20% of the total lipid composition. It is essential for the optimal function of numerous enzymes that are involved in mitochondrial energy metabolism (Wikipedia). Cardiolipin biosynthesis occurs mainly in the mitochondria, but there also exists an alternative synthesis route for CDP-diacylglycerol that takes place in the endoplasmic reticulum. This second route may supplement this pathway. All membrane-localized enzymes are coloured dark green in the image. First, dihydroxyacetone phosphate (or glycerone phosphate) from glycolysis is used by the cytosolic enzyme glycerol-3-phosphate dehydrogenase [NAD(+)] to synthesize sn-glycerol 3-phosphate. Second, the mitochondrial outer membrane enzyme glycerol-3-phosphate acyltransferase esterifies an acyl-group to the sn-1 position of sn-glycerol 3-phosphate to form 1-acyl-sn-glycerol 3-phosphate (lysophosphatidic acid or LPA). Third, the enzyme 1-acyl-sn-glycerol-3-phosphate acyltransferase converts LPA into phosphatidic acid (PA or 1,2-diacyl-sn-glycerol 3-phosphate) by esterifying an acyl-group to the sn-2 position of the glycerol backbone. PA is then transferred to the inner mitochondrial membrane to continue cardiolipin synthesis. Fourth, magnesium-dependent phosphatidate cytidylyltransferase catalyzes the conversion of PA into CDP-diacylglycerol. Fifth, CDP-diacylglycerol--glycerol-3-phosphate 3-phosphatidyltransferase synthesizes phosphatidylglycerophosphate (PGP). Sixth, phosphatidylglycerophosphatase and protein-tyrosine phosphatase dephosphorylates PGP to form phosphatidylglycerol (PG). Last, cardiolipin synthase catalyzes the synthesis of cardiolipin by transferring a phosphatidyl group from a second CDP-diacylglycerol to PG. It requires a divalent metal cation cofactor.

Proteins
Glycerol-3-phosphate dehydrogenase [NAD(+)], cytoplasmic (GPD1, P21695); 1-Acyl-sn-glycerol-3-phosphate acyltransferase epsilon (AGPAT5, Q9NUQ2); Phosphatidate cytidylyltransferase 2 (CDS2, O95674); CDP-diacylglycerol--glycerol-3-phosphate 3-phosphatidyltransferase, mitochondrial (PGS1, Q32NB8); Phosphatidylglycerophosphatase and protein-tyrosine phosphatase 1 (PTPMT1, Q8WUK0); Cardiolipin synthase (CRLS1, Q9UJA2); Glycerol-3-phosphate acyltransferase

Genes in the diagram
GPAM

Metabolites
Anteisotridecanoyl-CoA; CDP-DG(i-12:0/a-13:0); CDP-DG(i-24:0/18:2(9Z,11Z)); Coenzyme A; Cytidine monophosphate; Cytidine triphosphate; Dihydroxyacetone phosphate; Glycerol 3-phosphate; Hydrogen Ion; Isododecanoyl-CoA; LysoPA(i-12:0/0:0); NAD; NADH; PA(i-12:0/a-13:0); PG(16:0/16:0); PGP(i-12:0/a-13:0); Phosphate; Pyrophosphate; Water

Reactions among these elements
1. Dihydroxyacetone phosphate + NADH => Glycerol 3-phosphate + NAD; catalysed by Glycerol-3-phosphate dehydrogenase [NAD(+)], cytoplasmic (GPD1)
2. Isododecanoyl-CoA + Glycerol 3-phosphate => Coenzyme A + LysoPA(i-12:0/0:0); catalysed by Glycerol-3-phosphate acyltransferase (GPAM)
3. LysoPA(i-12:0/0:0) + Anteisotridecanoyl-CoA => PA(i-12:0/a-13:0) + Coenzyme A; catalysed by 1-Acyl-sn-glycerol-3-phosphate acyltransferase epsilon (AGPAT5)
4. Cytidine triphosphate + PA(i-12:0/a-13:0) => Pyrophosphate + CDP-DG(i-12:0/a-13:0); catalysed by Phosphatidate cytidylyltransferase 2 (CDS2)
5. CDP-DG(i-12:0/a-13:0) + Glycerol 3-phosphate => PGP(i-12:0/a-13:0) + Cytidine monophosphate; catalysed by CDP-diacylglycerol--glycerol-3-phosphate 3-phosphatidyltransferase, mitochondrial (PGS1)

References
PMID 16678169, PMID 21173190, PMID 22409430, PMID 16460752, PMID 24549054, PMID 7772607, PMID 14702039, PMID 17974005